Phosphate and sulfur in Mycobacterium diernhoferi Bard
Subsystem of EMBL GEMs Mycobacterium diernhoferi Bard, a genome-scale metabolic model of Mycobacterium diernhoferi Bard. It holds 8 reactions and 2 genes.
The model file names no subsystems; reactions are grouped by the subsystem or pathway that their identifiers have in BiGG, VMH, KEGG or MetaCyc, so a group may be only a fragment of its pathway.

reaction | equation | compartment | EC | gene rule | PMID
FDMO1: FMN dependent monooxygenase  ethanesulfonate | O2 + Ethanesulfonate + Flavin mononucleotide reduced → Acetaldehyde + FMN + H+ + H2O + Sulfite | cytosol | - | WP_073856013.1 | -
SULR_1: Sulfite reductase  NADPH2 | 4 H+ + 3 NADPH + Sulfite → 3 H2O + Hydrogen sulfide + 3 NADP+ | cytosol | 1.8.1.2 | WP_073856032.1 | -
FDMO_1: FmnRD dependent monooxygenase  methanesulfonate | Methanesulfonate + O2 + Flavin mononucleotide reduced → Formaldehyde + FMN + H+ + H2O + Sulfite | cytosol | - | WP_073856013.1 | -
FDMO2_1: FMN dependent monooxygenase  butanesulfonate | O2 + Butanesulfonate + Flavin mononucleotide reduced → Butanal + FMN + H+ + H2O + Sulfite | cytosol | - | WP_073856013.1 | -
FDMO3_1: FMN dependent monooxygenase  hexanesulfonate | O2 + Flavin mononucleotide reduced + Hexanesulfonate → FMN + H+ + H2O + Sulfite + Hexanal | cytosol | - | WP_073856013.1 | -
FDMO4_1: FMN dependent monooxygenase  taurine | O2 + Taurine + Flavin mononucleotide reduced → FMN + H+ + H2O + Sulfite + Aminoacetaldehyde | cytosol | - | WP_073856013.1 | -
FDMO5_1: FMN dependent monooxygenase  sulfoacetate | O2 + Flavin mononucleotide reduced + Sulfoacetate → FMN + Glyoxylate + H+ + H2O + Sulfite | cytosol | - | WP_073856013.1 | -
FDMO6_1: FMN dependent monooxygenase  isethionate | O2 + Flavin mononucleotide reduced + Isethionate → FMN + Glycolaldehyde + H+ + H2O + Sulfite | cytosol | - | WP_073856013.1 | -